Path2Models BMID000000142692: Peptidoglycan biosynthesis
Organism: Borrelia afzelii HLJ01
14 reactions and 10 genes.
The model assigns no subsystems; reactions are grouped by the KEGG pathway of their KEGG reaction, so a group may be only a fragment of its pathway. Arrows are two-way because the pipeline did not curate directions.

- H(+) + UDP-N-acetylmuramoyl-L-alanyl-D-glutamyl-6-carboxy-L-lysyl-D-alanyl-D-alanine + ADP + phosphate <-> UDP-N-acetylmuramoyl-L-alanyl-D-gamma-glutamyl-meso-2,6-diaminoheptanedioate(4-) + ATP + D-alanyl-D-alanine in the intracellular. UDP-N-acetylmuramoyl-L-alanyl-D-glutamyl-meso-2,6-diaminoheptanedioate:D-alanyl-D-alanine ligase(ADP-forming) (EC 6.3.2.10, 6.3.2.15), encoded by BafHLJ01_0332.
- H(+) + D-alanyl-D-alanine + ADP + phosphate <-> 2 D-alanine zwitterion + ATP in the intracellular. D-alanine:D-alanine ligase (ADP-forming) (EC 6.3.2.4), encoded by BafHLJ01_0209.
- H(+) + ADP + UDP-N-acetyl-alpha-D-muramoyl-L-alanyl-gamma-D-glutamyl-L-lysyl-D-alanyl-D-alanine + phosphate <-> ATP + D-alanyl-D-alanine + UDP-N-acetylmuramoyl-L-alanyl-D-gamma-glutamyl-L-lysine(3-) in the intracellular. UDP-N-acetylmuramoyl-L-alanyl-D-glutamyl-L-lysine:alanyl-D-alanine ligase (ADP-forming) (EC 6.3.2.10), encoded by BafHLJ01_0332.
- H(+) + UDP-N-acetylmuramoyl-L-alanyl-D-gamma-glutamyl-meso-2,6-diaminoheptanedioate(4-) + ADP + phosphate <-> ATP + meso-2,6-diaminopimelic acid dizwitterion + UDP-N-acetylmuramoyl-L-alanyl-D-glutamate(4-) in the intracellular. UDP-N-acetylmuramoyl-L-alanyl-D-glutamate:(L)-meso-2,6-diaminoheptanedioate gamma-ligase (ADP-forming) (EC 6.3.2.13), encoded by BafHLJ01_0210.
- H(+) + ADP + phosphate + UDP-N-acetylmuramoyl-L-alanyl-D-glutamate(4-) <-> UDP-N-acetylmuramoyl-L-alaninate(3-) + ATP + D-glutamate in the intracellular. UDP-N-acetylmuramoyl-L-alanine:D-glutamate ligase(ADP-forming) (EC 6.3.2.9), encoded by BafHLJ01_0641.
- H(+) + UDP-N-acetylmuramoyl-L-alaninate(3-) + ADP + phosphate <-> ATP + L-alanine zwitterion + UDP-N-acetyl-alpha-D-muramate in the intracellular. UDP-N-acetylmuramate:L-alanine ligase (ADP-forming) (EC 6.3.2.8), encoded by BafHLJ01_0902.
- H(+) + NADH(2-) + UDP-N-acetyl-3-O-(1-carboxylatovinyl)-alpha-D-glucosamine <-> UDP-N-acetyl-alpha-D-muramate + NAD(+) in the intracellular. UDP-N-acetylmuramate:NADP+ oxidoreductase (EC 1.1.1.158), encoded by BafHLJ01_0654.
- H(+) + UDP-N-acetyl-3-O-(1-carboxylatovinyl)-alpha-D-glucosamine + NADPH <-> NADP(+) + UDP-N-acetyl-alpha-D-muramate in the intracellular. UDP-N-acetylmuramate:NADP+ oxidoreductase (EC 1.1.1.158), encoded by BafHLJ01_0654.
- H2O + Undecaprenyl diphosphate <-> H(+) + ditrans,octacis-undecaprenyl phosphate + phosphate in the intracellular. undecaprenyl-diphosphate phosphohydrolase (EC 3.6.1.27), encoded by BafHLJ01_0281.
- undecaprenyldiphosphonato-N-acetylmuramoyl-L-alanyl-D-gamma-glutamyl-L-lysyl-D-alanyl-D-alanine + UMP(2-) <-> UDP-N-acetyl-alpha-D-muramoyl-L-alanyl-gamma-D-glutamyl-L-lysyl-D-alanyl-D-alanine + ditrans,octacis-undecaprenyl phosphate in the intracellular. UDPMurAc(oyl-L-Ala-D-gamma-Glu-L-Lys-D-Ala-D-Ala):undecaprenyl-phosphate phospho-N-acetylmuramoyl-pentapeptide-transferase (EC 2.7.8.13), encoded by BafHLJ01_0331.
- UDP-N-acetylmuramoyl-L-alanyl-D-glutamyl-6-carboxy-L-lysyl-D-alanyl-D-alanine + ditrans,octacis-undecaprenyl phosphate <-> N-acetylmuramoyl-L-alanyl-D-glutamyl-meso-2,6-diaminopimelyl-D-alanyl-D-alanine-diphosphoundecaprenol + UMP(2-) in the intracellular. UDP-N-acetylmuramoyl-L-alanyl-gamma-D-glutamyl-meso-2,6-diaminopimeloyl-D-alanyl-D-alanine:undecaprenyl-phosphate phospho-N-acetylmuramoyl-pentapeptide-transferase (EC 2.7.8.13), encoded by BafHLJ01_0331.
- H(+) + N-acetylmuramoyl-L-alanyl-D-glutamyl-meso-2,6-diaminopimelyl-D-alanyl-D-alanine-diphosphoundecaprenyl-N-acetylglucosamine + UDP <-> N-acetylmuramoyl-L-alanyl-D-glutamyl-meso-2,6-diaminopimelyl-D-alanyl-D-alanine-diphosphoundecaprenol + UDP-N-acetyl-alpha-D-glucosamine(2-) in the intracellular. UDP-N-acetyl-D-glucosamine:undecaprenyl-diphospho-N-acetylmuramoyl-L-alanyl-gamma-D-glutamyl-meso-2,6-diaminopimeloyl-D-alanyl-D-alanine 4-beta-N-acetylglucosaminlytransferase (EC 2.4.1.227), encoded by BafHLJ01_0844.
- UDP-N-acetyl-alpha-D-glucosamine(2-) + phosphoenolpyruvate <-> UDP-N-acetyl-3-O-(1-carboxylatovinyl)-alpha-D-glucosamine + phosphate in the intracellular. Phosphoenolpyruvate:UDP-N-acetyl-D-glucosamine 1-carboxyvinyl-transferase (EC 2.5.1.7), encoded by BafHLJ01_0520.
- H(+) + undecaprenyldiphosphonato-N-acetyl-(N-acetylglucosaminyl)muramoyl-L-alanyl-gamma-D-glutamyl-L-lysyl-D-alanyl-D-alanine + UDP <-> undecaprenyldiphosphonato-N-acetylmuramoyl-L-alanyl-D-gamma-glutamyl-L-lysyl-D-alanyl-D-alanine + UDP-N-acetyl-alpha-D-glucosamine(2-) in the intracellular. UDP-N-acetyl-D-glucosamine:N-acetyl-alpha-D-muramyl(oyl-L-Ala-gamma-D-Glu-L-Lys-D-Ala-D-Ala)-diphosphoundecaprenol 4-beta-N-acetylglucosaminlytransferase (EC 2.4.1.227), encoded by BafHLJ01_0844.